A KEGG organism pathway
Organism: Terrilactibacillus sp. S3-3 (Prokaryotes > Bacteria > Bacilli > Terrilactibacillus)
Derived from the reference map by orthology, which does not show that the pathway is active here.
Only part of this genome's gene assignments is listed here.

Reaction sequence 1 (genes listed for only part of it)
1. Palmitoyl-CoA => trans-Hexadec-2-enoyl-CoA. Palmitoyl-CoA + FAD <=> trans-Hexadec-2-enoyl-CoA + FADH2 (R01279, EC 1.3.8.8). Catalysed by long-chain-acyl-CoA dehydrogenase: QS257_04870.
2. trans-Hexadec-2-enoyl-CoA <=> (S)-3-Hydroxyhexadecanoyl-CoA. (S)-3-Hydroxyhexadecanoyl-CoA <=> trans-Hexadec-2-enoyl-CoA + H2O (R04738, EC 4.2.1.17). Catalysed by enoyl-CoA hydratase: QS257_02305.
3. (S)-3-Hydroxyhexadecanoyl-CoA <=> 3-Oxopalmitoyl-CoA. Reaction R04737.
4. 3-Oxopalmitoyl-CoA <=> Tetradecanoyl-CoA + Acetyl-CoA. Tetradecanoyl-CoA + Acetyl-CoA <=> CoA + 3-Oxopalmitoyl-CoA (R03991, EC 2.3.1.16). Catalysed by acetyl-CoA acyltransferase: QS257_15945.
5. Tetradecanoyl-CoA => trans-Tetradec-2-enoyl-CoA. Tetradecanoyl-CoA + FAD <=> trans-Tetradec-2-enoyl-CoA + FADH2 (R03990, EC 1.3.8.8). Catalysed by long-chain-acyl-CoA dehydrogenase: QS257_04870.
6. trans-Tetradec-2-enoyl-CoA <=> (S)-3-Hydroxytetradecanoyl-CoA. (S)-3-Hydroxytetradecanoyl-CoA <=> trans-Tetradec-2-enoyl-CoA + H2O (R04740, EC 4.2.1.17). Catalysed by enoyl-CoA hydratase: QS257_02305.
7. (S)-3-Hydroxytetradecanoyl-CoA <=> 3-Oxotetradecanoyl-CoA. Reaction R04739.
8. 3-Oxotetradecanoyl-CoA <=> Lauroyl-CoA + Acetyl-CoA. Lauroyl-CoA + Acetyl-CoA <=> CoA + 3-Oxotetradecanoyl-CoA (R03858, EC 2.3.1.16). Catalysed by acetyl-CoA acyltransferase: QS257_15945.
9. Lauroyl-CoA => 2-trans-Dodecenoyl-CoA. Lauroyl-CoA + FAD <=> 2-trans-Dodecenoyl-CoA + FADH2 (R03857, EC 1.3.8.8). Catalysed by long-chain-acyl-CoA dehydrogenase: QS257_04870.
10. 2-trans-Dodecenoyl-CoA <=> (S)-3-Hydroxydodecanoyl-CoA. (S)-3-Hydroxydodecanoyl-CoA <=> 2-trans-Dodecenoyl-CoA + H2O (R04170, EC 4.2.1.17). Catalysed by enoyl-CoA hydratase: QS257_02305.
11. (S)-3-Hydroxydodecanoyl-CoA <=> 3-Oxododecanoyl-CoA. Reaction R04741.
12. 3-Oxododecanoyl-CoA <=> Decanoyl-CoA + Acetyl-CoA. Decanoyl-CoA + Acetyl-CoA <=> CoA + 3-Oxododecanoyl-CoA (R04742, EC 2.3.1.16). Catalysed by acetyl-CoA acyltransferase: QS257_15945.
13. Decanoyl-CoA => trans-Dec-2-enoyl-CoA. Decanoyl-CoA + FAD <=> trans-Dec-2-enoyl-CoA + FADH2 (R04754, EC 1.3.8.8). Catalysed by long-chain-acyl-CoA dehydrogenase: QS257_04870.
14. trans-Dec-2-enoyl-CoA <=> (S)-Hydroxydecanoyl-CoA. (S)-Hydroxydecanoyl-CoA <=> trans-Dec-2-enoyl-CoA + H2O (R04744, EC 4.2.1.17). Catalysed by enoyl-CoA hydratase: QS257_02305.
15. (S)-Hydroxydecanoyl-CoA <=> 3-Oxodecanoyl-CoA. Reaction R04743.
16. 3-Oxodecanoyl-CoA <=> Octanoyl-CoA + Acetyl-CoA. Octanoyl-CoA + Acetyl-CoA <=> CoA + 3-Oxodecanoyl-CoA (R03778, EC 2.3.1.16). Catalysed by acetyl-CoA acyltransferase: QS257_15945.
17. Octanoyl-CoA => trans-Oct-2-enoyl-CoA. Octanoyl-CoA + FAD <=> trans-Oct-2-enoyl-CoA + FADH2 (R03777, EC 1.3.8.8). Catalysed by long-chain-acyl-CoA dehydrogenase: QS257_04870.
18. trans-Oct-2-enoyl-CoA <=> (S)-3-Hydroxyoctanoyl-CoA. (S)-3-Hydroxyoctanoyl-CoA <=> trans-Oct-2-enoyl-CoA + H2O (R04746, EC 4.2.1.17). Catalysed by enoyl-CoA hydratase: QS257_02305.
19. (S)-3-Hydroxyoctanoyl-CoA <=> 3-Oxooctanoyl-CoA. Reaction R04745.
20. 3-Oxooctanoyl-CoA <=> Hexanoyl-CoA + Acetyl-CoA. Hexanoyl-CoA + Acetyl-CoA <=> CoA + 3-Oxooctanoyl-CoA (R04747, EC 2.3.1.16). Catalysed by acetyl-CoA acyltransferase: QS257_15945.
21. Hexanoyl-CoA => trans-Hex-2-enoyl-CoA. Hexanoyl-CoA + FAD <=> trans-Hex-2-enoyl-CoA + FADH2 (R04751, EC 1.3.8.8). Catalysed by long-chain-acyl-CoA dehydrogenase: QS257_04870.
22. trans-Hex-2-enoyl-CoA <=> (S)-Hydroxyhexanoyl-CoA. Reaction R04749.
23. (S)-Hydroxyhexanoyl-CoA <=> 3-Oxohexanoyl-CoA. Reaction R04748.
24. 3-Oxohexanoyl-CoA <=> Butanoyl-CoA + Acetyl-CoA. Acetyl-CoA + Butanoyl-CoA <=> CoA + 3-Oxohexanoyl-CoA (R01177, EC 2.3.1.16, 2.3.1.9). Catalysed by acetyl-CoA C-acetyltransferase: QS257_00210, QS257_17215; acetyl-CoA acyltransferase: QS257_15945.
25. Butanoyl-CoA <=> Crotonoyl-CoA. Reaction R01175.
26. Crotonoyl-CoA <=> (S)-3-Hydroxybutanoyl-CoA. (S)-3-Hydroxybutanoyl-CoA <=> Crotonoyl-CoA + H2O (R03026, EC 4.2.1.17). Catalysed by enoyl-CoA hydratase: QS257_02305.
27. (S)-3-Hydroxybutanoyl-CoA <=> Acetoacetyl-CoA. Reaction R01975.
28. Acetoacetyl-CoA <=> Acetyl-CoA. 2 Acetyl-CoA <=> CoA + Acetoacetyl-CoA (R00238, EC 2.3.1.16, 2.3.1.9). Catalysed by acetyl-CoA C-acetyltransferase: QS257_00210, QS257_17215; acetyl-CoA acyltransferase: QS257_15945.

Further reactions
Acetoacetyl-[acp] => (3R)-3-Hydroxybutanoyl-[acyl-carrier protein]. (3R)-3-Hydroxybutanoyl-[acyl-carrier protein] + NADP+ <=> Acetoacetyl-[acp] + NADPH + H+ (R04533, EC 1.1.1.100). Catalysed by 3-oxoacyl-[acyl-carrier protein] reductase: QS257_13165, fabG (QS257_17325).
But-2-enoyl-[acyl-carrier protein] => Butyryl-[acp]. Butyryl-[acp] + NAD+ <=> But-2-enoyl-[acyl-carrier protein] + NADH + H+ (R04429, EC 1.3.1.9). Catalysed by enoyl-[acyl-carrier protein] reductase I: fabI (QS257_14950).
But-2-enoyl-[acyl-carrier protein] => Butyryl-[acp]. Butyryl-[acp] + NADP+ <=> But-2-enoyl-[acyl-carrier protein] + NADPH + H+ (R04430, EC 1.3.1.10). Catalysed by enoyl-[acyl-carrier protein] reductase I: fabI.
3-Oxohexanoyl-[acp] => (3R)-3-Hydroxyhexanoyl-[acyl-carrier protein]. (3R)-3-Hydroxyhexanoyl-[acyl-carrier protein] + NADP+ <=> 3-Oxohexanoyl-[acp] + NADPH + H+ (R04953, EC 1.1.1.100). Catalysed by 3-oxoacyl-[acyl-carrier protein] reductase: QS257_13165, fabG.
trans-Hex-2-enoyl-[acp] => Hexanoyl-[acp]. Hexanoyl-[acp] + NAD+ <=> trans-Hex-2-enoyl-[acp] + NADH + H+ (R04955, EC 1.3.1.9). Catalysed by enoyl-[acyl-carrier protein] reductase I: fabI.
trans-Hex-2-enoyl-[acp] => Hexanoyl-[acp]. Hexanoyl-[acp] + NADP+ <=> trans-Hex-2-enoyl-[acp] + NADPH + H+ (R04956, EC 1.3.1.10). Catalysed by enoyl-[acyl-carrier protein] reductase I: fabI.
3-Oxooctanoyl-[acp] => (3R)-3-Hydroxyoctanoyl-[acyl-carrier protein]. (3R)-3-Hydroxyoctanoyl-[acyl-carrier protein] + NADP+ <=> 3-Oxooctanoyl-[acp] + NADPH + H+ (R04536, EC 1.1.1.100). Catalysed by 3-oxoacyl-[acyl-carrier protein] reductase: QS257_13165, fabG.
trans-Oct-2-enoyl-[acp] => Octanoyl-[acp]. Octanoyl-[acp] + NAD+ <=> trans-Oct-2-enoyl-[acp] + NADH + H+ (R04958, EC 1.3.1.9). Catalysed by enoyl-[acyl-carrier protein] reductase I: fabI.
trans-Oct-2-enoyl-[acp] => Octanoyl-[acp]. Octanoyl-[acp] + NADP+ <=> trans-Oct-2-enoyl-[acp] + NADPH + H+ (R04959, EC 1.3.1.10). Catalysed by enoyl-[acyl-carrier protein] reductase I: fabI.
3-Oxodecanoyl-[acp] => (3R)-3-Hydroxydecanoyl-[acyl-carrier protein]. (3R)-3-Hydroxydecanoyl-[acyl-carrier protein] + NADP+ <=> 3-Oxodecanoyl-[acp] + NADPH (R04534, EC 1.1.1.100). Catalysed by 3-oxoacyl-[acyl-carrier protein] reductase: QS257_13165, fabG.
trans-Dec-2-enoyl-[acp] => Decanoyl-[acp]. Decanoyl-[acp] + NAD+ <=> trans-Dec-2-enoyl-[acp] + NADH + H+ (R04961, EC 1.3.1.9). Catalysed by enoyl-[acyl-carrier protein] reductase I: fabI.
trans-Dec-2-enoyl-[acp] => Decanoyl-[acp]. Decanoyl-[acp] + NADP+ <=> trans-Dec-2-enoyl-[acp] + NADPH + H+ (R04962, EC 1.3.1.10). Catalysed by enoyl-[acyl-carrier protein] reductase I: fabI.
3-Oxododecanoyl-[acp] => (3R)-3-Hydroxydodecanoyl-[acyl-carrier protein]. (3R)-3-Hydroxydodecanoyl-[acyl-carrier protein] + NADP+ <=> 3-Oxododecanoyl-[acp] + NADPH + H+ (R04964, EC 1.1.1.100). Catalysed by 3-oxoacyl-[acyl-carrier protein] reductase: QS257_13165, fabG.
trans-Dodec-2-enoyl-[acp] => Dodecanoyl-[acyl-carrier protein]. Dodecanoyl-[acyl-carrier protein] + NAD+ <=> trans-Dodec-2-enoyl-[acp] + NADH + H+ (R04724, EC 1.3.1.9). Catalysed by enoyl-[acyl-carrier protein] reductase I: fabI.
trans-Dodec-2-enoyl-[acp] => Dodecanoyl-[acyl-carrier protein]. Dodecanoyl-[acyl-carrier protein] + NADP+ <=> trans-Dodec-2-enoyl-[acp] + NADPH + H+ (R04725, EC 1.3.1.10). Catalysed by enoyl-[acyl-carrier protein] reductase I: fabI.
3-Oxotetradecanoyl-[acp] => (3R)-3-Hydroxytetradecanoyl-[acyl-carrier protein]. (3R)-3-Hydroxytetradecanoyl-[acyl-carrier protein] + NADP+ <=> 3-Oxotetradecanoyl-[acp] + NADPH + H+ (R04566, EC 1.1.1.100). Catalysed by 3-oxoacyl-[acyl-carrier protein] reductase: QS257_13165, fabG.
trans-Tetradec-2-enoyl-[acp] => Tetradecanoyl-[acp]. Tetradecanoyl-[acp] + NAD+ <=> trans-Tetradec-2-enoyl-[acp] + NADH + H+ (R04966, EC 1.3.1.9). Catalysed by enoyl-[acyl-carrier protein] reductase I: fabI.
trans-Tetradec-2-enoyl-[acp] => Tetradecanoyl-[acp]. Tetradecanoyl-[acp] + NADP+ <=> trans-Tetradec-2-enoyl-[acp] + NADPH + H+ (R04967, EC 1.3.1.10). Catalysed by enoyl-[acyl-carrier protein] reductase I: fabI.
3-Oxohexadecanoyl-[acp] => (3R)-3-Hydroxypalmitoyl-[acyl-carrier protein]. (3R)-3-Hydroxypalmitoyl-[acyl-carrier protein] + NADP+ <=> 3-Oxohexadecanoyl-[acp] + NADPH + H+ (R04543, EC 1.1.1.100). Catalysed by 3-oxoacyl-[acyl-carrier protein] reductase: QS257_13165, fabG.
trans-Hexadec-2-enoyl-[acp] => Hexadecanoyl-[acp]. Hexadecanoyl-[acp] + NAD+ <=> trans-Hexadec-2-enoyl-[acp] + NADH + H+ (R04969, EC 1.3.1.9). Catalysed by enoyl-[acyl-carrier protein] reductase I: fabI.
trans-Hexadec-2-enoyl-[acp] => Hexadecanoyl-[acp]. Hexadecanoyl-[acp] + NADP+ <=> trans-Hexadec-2-enoyl-[acp] + NADPH + H+ (R04970, EC 1.3.1.10). Catalysed by enoyl-[acyl-carrier protein] reductase I: fabI.
Acetyl-CoA => Malonyl-CoA. ATP + Acetyl-CoA + HCO3- <=> ADP + Orthophosphate + Malonyl-CoA (R00742, EC 6.4.1.2). Catalysed by acetyl-CoA carboxylase carboxyl transferase subunit alpha: accA (QS257_07465).
Acetyl-CoA + Malonyl-[acyl-carrier protein] => Acetoacetyl-[acp]. Acetyl-CoA + Malonyl-[acyl-carrier protein] <=> Acetoacetyl-[acp] + CoA + CO2 (R10707, EC 2.3.1.180). Catalysed by 3-oxoacyl-[acyl-carrier-protein] synthase III: QS257_15180.
3-Oxostearoyl-[acp] => (3R)-3-Hydroxyoctadecanoyl-[acyl-carrier protein]. 3-Oxostearoyl-[acp] + NADPH + H+ <=> (3R)-3-Hydroxyoctadecanoyl-[acyl-carrier protein] + NADP+ (R07763, EC 1.1.1.100). Catalysed by 3-oxoacyl-[acyl-carrier protein] reductase: QS257_13165, fabG.
(2E)-Octadecenoyl-[acp] => Octadecanoyl-[acyl-carrier protein]. (2E)-Octadecenoyl-[acp] + NADH + H+ <=> Octadecanoyl-[acyl-carrier protein] + NAD+ (R07765, EC 1.3.1.9). Catalysed by enoyl-[acyl-carrier protein] reductase I: fabI.

The pathway described above: Fatty acid metabolism - Terrilactibacillus sp. S3-3
KEGG pathway tei01212
Class: Pathway map
